A KEGG organism pathway
Organism: Pectobacterium carotovorum subsp. carotovorum PC1 (Prokaryotes > Bacteria > Enterobacteria > Pectobacterium)
The steps and any description are KEGG's general ones. This genome's genes are matched to them by orthology.

## Reactions
* 3-Oxo-OPC8-CoA => OPC6-CoA. OPC6-CoA + Acetyl-CoA <=> CoA + 3-Oxo-OPC8-CoA (R07891, EC 2.3.1.16). Catalysed by acetyl-CoA acyltransferase: PC1_4045, PC1_2822.
* 3-Oxo-OPC6-CoA => OPC4-CoA. OPC4-CoA + Acetyl-CoA <=> CoA + 3-Oxo-OPC6-CoA (R07895, EC 2.3.1.16). Catalysed by acetyl-CoA acyltransferase: PC1_4045, PC1_2822.
* 3-Oxo-OPC4-CoA => (+)-7-Isojasmonic acid CoA. (+)-7-Isojasmonic acid CoA + Acetyl-CoA <=> CoA + 3-Oxo-OPC4-CoA (R07899, EC 2.3.1.16). Catalysed by acetyl-CoA acyltransferase: PC1_4045, PC1_2822.
* Phosphatidylcholine => (9Z,12Z,15Z)-Octadecatrienoic acid. Phosphatidylcholine + H2O <=> 1-Acyl-sn-glycero-3-phosphocholine + (9Z,12Z,15Z)-Octadecatrienoic acid (R07859, EC 3.1.1.4). Catalysed by phospholipase A1/A2: PC1_3965.
* Phosphatidylcholine => (9Z,12Z,15Z)-Octadecatrienoic acid. Phosphatidylcholine + H2O <=> 2-Acyl-sn-glycero-3-phosphocholine + (9Z,12Z,15Z)-Octadecatrienoic acid (R07860, EC 3.1.1.32). Catalysed by phospholipase A1/A2: PC1_3965.

Name of this pathway: alpha-Linolenic acid metabolism - Pectobacterium carotovorum subsp. carotovorum PC1
KEGG pathway pct00592
Class: Metabolism > Lipid metabolism
